One subsystem of 1338035.3 (emmamglass/PATHGENN), a genome-scale metabolic model of Campylobacter jejuni 32488: 3 reactions and 4 genes.
The model file names no subsystems; reactions are grouped by the subsystem or pathway that their identifiers have in BiGG, VMH, KEGG or MetaCyc, so a group may be only a fragment of its pathway.
Gene identifiers with a prefix, such as cjz:M635_02225, appear to be sequence matches in KEGG and can belong to other species.

- L-Alanine ⇌ D-Alanine in the cytosol. ALAR (EC 5.1.1.1), encoded by cje:Cj0905c.
- (Ribitol phosphate)n + ATP + D-Alanine ⇌ O-D-Alanyl-poly(ribitol phosphate) + PPi + AMP + H+ in the cytosol. D-Alanine:poly(ribitol phosphate) ligase (AMP-forming) (EC 6.1.1.13), encoded by cjz:M635_02225 or cff:CFF8240_1464.
- ATP + 2 D-Alanine → ADP + Phosphate + H+ + Ala-Ala in the cytosol. ALAALAr (EC 6.3.2.4), encoded by cjz:M635_08290.

Genes: cjz:M635_02225, cff:CFF8240_1464, cje:Cj0905c, cjz:M635_08290

Subsystem: D-Alanine metabolism